2702.334 (emmamglass/Gardnerella_Pangenome): Glycine, serine and threonine metabolism
Organism: Gardnerella vaginalis
12 reactions and 12 genes.
The model file names no subsystems; reactions are grouped by the subsystem or pathway that their identifiers have in BiGG, VMH, KEGG or MetaCyc, so a group may be only a fragment of its pathway.
Identifiers like gva:HMPREF0424_1230 are KEGG genes, often of other species, which seem to stand in for this genome's matching genes.

1. ATP:L-homoserine O-phosphotransferase (rxn38153_c), EC 2.7.1.39
   L-Homoserine + ATP → ADP + H+ + O-Phospho-L-homoserine  (cytosol)
   Genes: gva:HMPREF0424_1230

2. O-Phospho-L-homoserine phospho-lyase (adding water) (rxn31088_c), EC 4.2.3.1, 4.2.99.2
   O-Phospho-L-homoserine + H2O → L-Threonine + Phosphate  (cytosol)
   Genes: gva:HMPREF0424_1019

3. Aspartate Kinase (rxn27724_c), EC 2.7.2.4
   ATP + L-Aspartate ⇌ 4-Phospho-L-aspartate + ADP  (cytosol)
   Genes: blo:BL0493 or gvg:HMPREF0421_20042

4. Aspartate-Semialdehyde Dehydrogenase (rxn33374_c), EC 1.2.1.11
   NADPH + H+ + 4-Phospho-L-aspartate ⇌ L-Aspartate4-semialdehyde + NADP + Phosphate  (cytosol)
   Genes: gva:HMPREF0424_0130 or kci:CKCE_0405

5. Homoserine Dehydrogenase (rxn27933_c), EC 1.1.1.3
   NAD + L-Homoserine ⇌ NADH + H+ + L-Aspartate4-semialdehyde  (cytosol)
   Genes: gva:HMPREF0424_1231

6. Homoserine Dehydrogenase (rxn27932_c), EC 1.1.1.3
   NADP + L-Homoserine ⇌ NADPH + H+ + L-Aspartate4-semialdehyde  (cytosol)
   Genes: gva:HMPREF0424_1231

7. Creatine amidinohydrolase (rxn01142_c), EC 3.5.3.3
   Creatine + H2O → Urea + Sarcosine  (cytosol)
   Genes: bph:Bphy_6284

8. L-O-Phosphoserine phosphohydrolase (rxn30983_c), EC 3.1.3.3
   phosphoserine + H2O → Phosphate + L-Serine  (cytosol)
   Genes: gva:HMPREF0424_0898

9. Tryptophan Synthase (rxn33994_c), EC 4.2.1.20
   L-Serine + Indoleglycerol phosphate ⇌ H2O + L-Tryptophan + Glyceraldehyde3-phosphate  (cytosol)
   Genes: gva:HMPREF0424_1349

10. L-Serine Ammonia-Lyase (rxn32961_c), EC 4.2.1.13, 4.3.1.17, 4.3.1.19
   L-Serine → NH3 + Pyruvate  (cytosol)
   Genes: gva:HMPREF0424_0569

11. 5,10-Methylenetetrahydrofolate:glycine hydroxymethyltransferase (rxn38130_c), EC 2.1.2.1
   L-Serine + Tetrahydrofolate ⇌ H2O + Glycine + 5-10-Methylenetetrahydrofolate  (cytosol)
   Genes: emt:CPZ25_004365

12. L-Serine Hydro-Lyase (Adding Homocysteine; L-Cystathionine-Forming) (rxn15167_c), EC 4.2.1.22
   L-Serine + Homocysteine ⇌ H2O + (2R)-2-azaniumyl-4-{[(2R)-2-azaniumyl-2-carboxylatoethyl]sulfanyl}butanoate  (cytosol)

Genes: gva:HMPREF0424_1019, gva:HMPREF0424_1230, blo:BL0493, gvg:HMPREF0421_20042, bph:Bphy_6284, gva:HMPREF0424_1349, gva:HMPREF0424_0130, kci:CKCE_0405, gva:HMPREF0424_1231, gva:HMPREF0424_0569, gva:HMPREF0424_0898, emt:CPZ25_004365